One subsystem of AGORA 1.03 Stenotrophomonas maltophilia D457, a genome-scale metabolic model of Stenotrophomonas maltophilia D457: 26 reactions and 27 genes.

1. succinate dehyrdogenase
   FADH2 + Ubiquinone-8 <-> FAD + Ubiquinol-8  (cytosol)
   Genes: (g.25005.CDS.1842 and g.25005.CDS.1924) or g.25005.CDS.1027 or g.25005.CDS.1839

2. 3-Carboxy-1-hydroxypropyl-ThPP:lipoamide
   3-Carboxy-1-hydroxypropyl-ThPP + lipoamide <-> S-Succinyldihydrolipoamide + Thiamine diphosphate  (cytosol)
   Genes: g.25005.CDS.2781

3. 2-oxoglutarate dehydrogenase
   2-Oxoglutarate + H+ + Thiamine diphosphate -> 3-Carboxy-1-hydroxypropyl-ThPP + CO2  (cytosol)
   Genes: g.25005.CDS.2781

4. Aconitase, EC 4.2.1.3
   Citrate <-> Isocitrate  (cytosol)
   Genes: 1163399.5.peg.2055 or 1163399.5.peg.2058

5. aconitase (half-reaction B, Isocitrate hydro-lyase), EC 4.2.1.3
   cis-Aconitate + H2O <-> Isocitrate  (cytosol)
   Genes: g.25005.CDS.2169 or (g.25005.CDS.2086 and (g.25005.CDS.2169 or g.25005.CDS.2086))

6. isocitrate dehydrogenase NAD, EC 1.1.1.286, 1.1.1.41
   Isocitrate + NAD+ <-> 2-Oxoglutarate + CO2 + NADH  (cytosol)
   Genes: 1163399.5.peg.875

7. Isocitrate Dehydrogenase (NADP)
   Isocitrate + NADP+ -> 2-Oxoglutarate + CO2 + NADPH  (cytosol)
   Genes: 1163399.5.peg.3966

8. Isocitrate lyase, EC 4.1.3.1
   Isocitrate -> glyoxylate + Succinate  (cytosol)
   Genes: 1163399.5.peg.212 or 1163399.5.peg.213

9. succinate dehydrogenase, EC 1.3.5.1
   FAD + Succinate <-> FADH2 + Fumarate  (cytosol)
   Genes: g.25005.CDS.1027 or g.25005.CDS.1839 or (g.25005.CDS.1924 and unknown gene and g.25005.CDS.1842)

10. fumarate reductase
   Fumarate + Menaquinol 8 -> Menaquinone 8 + Succinate  (cytosol)
   Genes: 1163399.5.peg.1757 and 1163399.5.peg.1758 and 1163399.5.peg.1759 and 1163399.5.peg.1760

11. Malate dehydrogenase (menaquinone 8 as acceptor)
   (S)-malate(2-) + Menaquinone 8 -> Menaquinol 8 + Oxaloacetate  (cytosol)
   Genes: 1163399.5.peg.1167

12. citrate synthase, EC 2.3.3.1, 2.3.3.16, 2.3.3.3
   Acetyl-CoA + H2O + Oxaloacetate -> Citrate + CoA + H+  (cytosol)

13. aconitase (half-reaction A, Citrate hydro-lyase), EC 4.2.1.3
   Citrate <-> cis-Aconitate + H2O  (cytosol)
   Genes: g.25005.CDS.2169 or ((g.25005.CDS.2086 or g.25005.CDS.2169) and g.25005.CDS.2086)

14. Citrate Lyase, EC 4.1.3.6
   Citrate -> acetate + Oxaloacetate  (cytosol)

15. Malate Dehydrogenase, EC 1.1.1.299, 1.1.1.37
   (S)-malate(2-) + NAD+ <-> H+ + NADH + Oxaloacetate  (cytosol)
   Genes: 1163399.5.peg.836

16. ITP oxaloacetate carboxy lyase adding ITP phosphoenolpyruvate forming, irreversible
   ITP(3-) + Oxaloacetate -> CO2 + IDP(3-) + Phosphoenolpyruvate  (cytosol)
   Genes: g.25005.CDS.603

17. Oxaloacetate synthase, reversible
   Citrate + CoA + H+ <-> Acetyl-CoA + H2O + Oxaloacetate  (cytosol)
   Genes: 1163399.5.peg.3511

18. succinate dehydrogenase (irreversible) (menaquinone8)
   Menaquinone 8 + Succinate -> Fumarate + Menaquinol 8  (cytosol)
   Genes: 1163399.5.peg.1757 and 1163399.5.peg.1758 and 1163399.5.peg.1759 and 1163399.5.peg.1760

19. fumarate reductase, EC 1.3.99.1
   2-Demethylmenaquinol 8 + Fumarate -> 2-Demethylmenaquinone 8 + Succinate  (cytosol)
   Genes: 1163399.5.peg.1757 and 1163399.5.peg.1758 and 1163399.5.peg.1759 and 1163399.5.peg.1760

20. succinate dehydrogenase (irreversible)
   Ubiquinone-8 + Succinate -> Fumarate + Ubiquinol-8  (cytosol)
   Genes: 1163399.5.peg.1757 and 1163399.5.peg.1758 and 1163399.5.peg.1759 and 1163399.5.peg.1760

21. fumarate reductase
   Fumarate + Ubiquinol-8 -> Ubiquinone-8 + Succinate  (cytosol)

22. succinyl-CoA synthetase (ADP-forming), EC 6.2.1.5
   ATP + CoA + Succinate <-> ADP + phosphate + Succinyl-CoA  (cytosol)
   Genes: 1163399.5.peg.3422 or 1163399.5.peg.3423

23. succinyl-CoA:enzyme N6-(dihydrolipoyl)lysine S-succinyltransferase, irreversible
   dihydrolipoamide + Succinyl-CoA -> S-Succinyldihydrolipoamide + CoA  (cytosol)
   Genes: g.25005.CDS.2677

24. Fumarase, EC 4.2.1.2
   Fumarate + H2O <-> (S)-malate(2-)  (cytosol)
   Genes: 1163399.5.peg.2812 or 1163399.5.peg.2844

25. (S)-Malate:FAD oxidoreductase, irreversible
   FAD + (S)-malate(2-) -> FADH2 + Oxaloacetate  (cytosol)
   Genes: g.25005.CDS.1037

26. Malate dehydrogenase (ubiquinone 8 as acceptor)
   (S)-malate(2-) + Ubiquinone-8 -> Oxaloacetate + Ubiquinol-8  (cytosol)
   Genes: 1163399.5.peg.1167

Subsystem: Citric acid cycle